Phenylalanine, tyrosine and tryptophan biosynthesis in an organism or community that the file does not name
Subsystem of S29_minglc_871_04-11-2021 (andreas-wagner-uzh/community-assembly-2022), a genome-scale metabolic model of an organism or community that the file does not name. It holds 5 reactions.
The model file names no subsystems; reactions are grouped by the subsystem or pathway that their identifiers have in BiGG, VMH, KEGG or MetaCyc, so a group may be only a fragment of its pathway.

- NAD + quin <-> NADH + H+ + 3dhq in the cytosol. Quinate:NAD+ 5-oxidoreductase, no gene assigned.
- NADP + quin <-> NADPH + H+ + 3dhq in the cytosol. L-quinate:NADP+ 3-oxidoreductase, no gene assigned.
- NADP + pphn <-> NADPH + CO2 + H+ + p-hydroxyphenylpyruvate in the cytosol. Prephenate:NADP+ oxidoreductase(decarboxylating), no gene assigned.
- NAD + Pretyrosine -> NADH + CO2 + H+ + L-Tyrosine in the cytosol. L-arogenate:NAD+ oxidoreductase, no gene assigned.
- Pretyrosine -> H2O + CO2 + L-Phenylalanine in the cytosol. L-Arogenate hydro-lyase (decarboxylating), no gene assigned.